One subsystem of ccme_p (ZOROLOLO/Chroococcidiopsis_GEM), a genome-scale metabolic model of an organism or community that the file does not name: 17 reactions and 1 gene.

reaction | equation | compartment | EC | gene rule | PMID
ATP:2'-deoxy-5-hydroxymethylcytidine-5'-diphosphate phosphotransferase | ATP + 2'-Deoxy-5-hydroxymethylcytidine-5'-diphosphate ⇌ ADP + 2'-Deoxy-5-hydroxymethylcytidine-5'-triphosphate | cytosol | 2.7.4.6 | NZ_CP083761_1_1300 | -
ATP:UDP phosphotransferase | ATP + UDP ⇌ ADP + UTP | cytosol | 2.7.4.6 | NZ_CP083761_1_1300 | -
ATP:GDP phosphotransferase | ATP + GDP ⇌ ADP + GTP | cytosol | 2.7.4.6 | NZ_CP083761_1_1300 | -
ATP:nucleoside-diphosphate phosphotransferase | ATP + NDP ⇌ ADP + NTP | cytosol | 2.7.4.6 | NZ_CP083761_1_1300 | -
ATP:CDP phosphotransferase | ATP + CDP ⇌ ADP + CTP | cytosol | 2.7.4.6 | NZ_CP083761_1_1300 | -
ATP:IDP phosphotransferase | ATP + IDP ⇌ ADP + ITP | cytosol | 2.7.4.6 | NZ_CP083761_1_1300 | -
ATP:dTDP phosphotransferase | ATP + dTDP ⇌ ADP + TTP | cytosol | 2.7.4.6 | NZ_CP083761_1_1300 | -
ATP:dIDP phosphotransferase | ATP + dIDP ⇌ ADP + dITP | cytosol | 2.7.4.6 | NZ_CP083761_1_1300 | -
ATP:dADP phosphotransferase | ATP + dADP ⇌ ADP + dATP | cytosol | 2.7.4.6 | NZ_CP083761_1_1300 | -
ATP:dGDP phosphotransferase | ATP + dGDP ⇌ ADP + dGTP | cytosol | 2.7.4.6 | NZ_CP083761_1_1300 | -
ATP:dCDP phosphotransferase | ATP + dCDP ⇌ ADP + dCTP | cytosol | 2.7.4.6 | NZ_CP083761_1_1300 | -
ATP:dUDP phosphotransferase | ATP + dUDP ⇌ ADP + dUTP | cytosol | 2.7.4.6 | NZ_CP083761_1_1300 | -
2'-Deoxyadenosine 5'-diphosphate:oxidized-thioredoxin 2'-oxidoreductase | ADP + trdrd → H2O + dADP + trdox | cytosol | 1.17.4.1 | - | -
2'-Deoxyribonucleoside diphosphate:oxidized-thioredoxin 2'-oxidoreductase | H2O + trdox + 2'-Deoxyribonucleoside diphosphate ⇌ trdrd + Ribonucleoside diphosphate | cytosol | 1.17.4.1 | - | -
2'-Deoxyguanosine 5'-diphosphate:oxidized-thioredoxin 2'-oxidoreductase | GDP + trdrd → H2O + dGDP + trdox | cytosol | 1.17.4.1 | - | -
2'-Deoxyuridine 5'-diphosphate:oxidized-thioredoxin 2'-oxidoreductase | UDP + trdrd → H2O + dUDP + trdox | cytosol | 1.17.4.1 | - | -
2'-Deoxycytidine diphosphate:oxidized-thioredoxin 2'-oxidoreductase | CDP + trdrd → H2O + dCDP + trdox | cytosol | 1.17.4.1 | - | -

Subsystem: adenosine deoxyribonucleotides de novo biosynthesis II